Fatty acid biosynthesis in Saccharomyces cerevisiae S288C
Subsystem of The Consensus Genome-Scale Metabolic Model of Yeast (hongzhonglu/digital_cell_course), a genome-scale metabolic model of Saccharomyces cerevisiae S288C. It holds 31 reactions and 12 genes.

- acetyl-CoA + ACP1 ⇌ acetyl-ACP + CoA in the mitochondrion. acetyl-CoA ACP transacylase, encoded by ACP1. PMID 15387819.
- acetyl-CoA + ATP + bicarbonate → ADP + H+ + malonyl-CoA + phosphate in the cytoplasm. acetyl-CoA carboxylase, reaction (EC 6.3.4.14), encoded by BPL1 and ACC1.
- acetyl-CoA + 21 H+ + 7 malonyl-CoA + 14 NADPH → 7 CO2 + 7 CoA + 7 H2O + 14 NADP(+) + palmitoyl-CoA in the cytoplasm. fatty-acyl-CoA synthase (n-C16:0CoA) (EC 2.3.1.86), encoded by FAS1 and FAS2. PMID 22345606.
- acetyl-CoA + 24 H+ + 8 malonyl-CoA + 16 NADPH → 8 CO2 + 8 CoA + 8 H2O + 16 NADP(+) + stearoyl-CoA in the cytoplasm. fatty-acyl-CoA synthase (n-C18:0CoA) (EC 2.3.1.86), encoded by FAS1 and FAS2. PMID 22345606.
- malonyl-CoA + ACP1 ⇌ carboxyacetyl-ACP + CoA in the mitochondrion. malonyl-CoA-ACP transacylase (EC 2.3.1.39), encoded by ACP1 and MCT1. PMID 15387819.
- 3-hydroxybutanoyl-ACP ⇌ H2O + trans-but-2-enoyl-ACP in the mitochondrion. 3-hydroxyacyl-thioester dehydratase (trans-but-2-enoyl-ACP) (EC 4.2.1.-), encoded by HTD2. PMID 15387819.
- 3-hydroxyhexanoyl-ACP ⇌ H2O + trans-hex-2-enoyl-ACP in the mitochondrion. 3-hydroxyacyl-thioester dehydratase (trans-hex-2-enoyl-ACP) (EC 4.2.1.-), encoded by HTD2. PMID 15387819.
- 3-hydroxyoctanoyl-ACP ⇌ H2O + trans-oct-2-enoyl-ACP in the mitochondrion. 3-hydroxyacyl-thioester dehydratase (trans-oct-2-enoyl-ACP) (EC 4.2.1.-), encoded by HTD2. PMID 15387819. MetaNetX ID curated (PR #220)
- CoA + ATP + laurate ⇌ lauroyl-CoA + AMP + diphosphate in the endoplasmic reticulum membrane. fatty-acid--CoA ligase (dodecanoate), ER membrane (EC 6.2.1.3), encoded by FAA1. PMID 22345606.
- CoA + ATP + myristate ⇌ myristoyl-CoA + AMP + diphosphate in the endoplasmic reticulum membrane. fatty-acid--CoA ligase (tetradecanoate), ER membrane (EC 6.2.1.3), encoded by FAA4 or FAA1. PMID 22345606.
- CoA + ATP + palmitate ⇌ palmitoyl-CoA + AMP + diphosphate in the endoplasmic reticulum membrane. fatty-acid--CoA ligase (hexadecanoate), ER membrane (EC 6.2.1.3), encoded by FAA4 or FAA1. PMID 22345606.
- CoA + ATP + palmitoleate ⇌ palmitoleoyl-CoA(4-) + AMP + diphosphate in the endoplasmic reticulum membrane. fatty-acid--CoA ligase (hexadecenoate), ER membrane (EC 6.2.1.3), encoded by FAA4 or FAA1. PMID 22345606.
- CoA + ATP + stearate ⇌ stearoyl-CoA + AMP + diphosphate in the endoplasmic reticulum membrane. fatty-acid--CoA ligase (octadecanoate), ER membrane (EC 6.2.1.3), encoded by FAA4 or FAA1. PMID 22345606.
- CoA + ATP + oleate ⇌ oleoyl-CoA + AMP + diphosphate in the endoplasmic reticulum membrane. fatty-acid--CoA ligase (octadecenoate), ER membrane (EC 6.2.1.3), encoded by FAA4 or FAA1. PMID 22345606.
- CoA + ATP + laurate ⇌ diphosphate + AMP + lauroyl-CoA in the lipid particle. fatty-acid--CoA ligase (dodecanoate), lipid particle (EC 6.2.1.3), encoded by FAA1. PMID 22345606.
- CoA + ATP + myristate ⇌ diphosphate + AMP + myristoyl-CoA in the lipid particle. fatty-acid--CoA ligase (tetradecanoate), lipid particle (EC 6.2.1.3), encoded by FAA4 or FAA1. PMID 22345606.
- CoA + ATP + palmitate ⇌ diphosphate + AMP + palmitoyl-CoA in the lipid particle. fatty-acid--CoA ligase (hexadecanoate), lipid particle (EC 6.2.1.3), encoded by FAA4 or FAA1. PMID 22345606.
- CoA + ATP + palmitoleate ⇌ diphosphate + AMP + palmitoleoyl-CoA(4-) in the lipid particle. fatty-acid--CoA ligase (hexadecenoate), lipid particle (EC 6.2.1.3), encoded by FAA4 or FAA1. PMID 22345606.
- CoA + ATP + stearate ⇌ diphosphate + AMP + stearoyl-CoA in the lipid particle. fatty-acid--CoA ligase (octadecanoate), lipid particle (EC 6.2.1.3), encoded by FAA4 or FAA1. PMID 22345606.
- CoA + ATP + oleate ⇌ diphosphate + AMP + oleoyl-CoA in the lipid particle. fatty-acid--CoA ligase (octadecenoate), lipid particle (EC 6.2.1.3), encoded by FAA4 or FAA1. PMID 22345606.
- ATP + CoA + arachidate ⇌ AMP + diphosphate + icosanoyl-CoA in the cell envelope. fatty-acid--CoA ligase (arachidate), cell envelope (EC 6.2.1.3), encoded by FAA3. PMID 22345606.
- ATP + CoA + behenate ⇌ AMP + diphosphate + docosanoyl-CoA in the cell envelope. fatty-acid--CoA ligase (behenate), cell envelope (EC 6.2.1.3), encoded by FAA3. PMID 22345606.
- ATP + CoA + lignoceric acid ⇌ AMP + diphosphate + tetracosanoyl-CoA in the cell envelope. fatty-acid--CoA ligase (lignoceric acid), cell envelope (EC 6.2.1.3), encoded by FAA3. PMID 22345606.
- ATP + CoA + cerotic acid ⇌ AMP + diphosphate + hexacosanoyl-CoA in the cell envelope. fatty-acid--CoA ligase (cerotic acid), cell envelope (EC 6.2.1.3), encoded by FAA3. PMID 22345606.
- CoA + ATP + behenate ⇌ docosanoyl-CoA + AMP + diphosphate in the endoplasmic reticulum membrane. fatty-acid--CoA ligase (behenate), ER membrane, encoded by FAT1. PMID 22345606.
- CoA + ATP + lignoceric acid ⇌ tetracosanoyl-CoA + AMP + diphosphate in the endoplasmic reticulum membrane. fatty-acid--CoA ligase (lignoceric acid), ER membrane, encoded by FAT1. PMID 22345606.
- CoA + ATP + cerotic acid ⇌ hexacosanoyl-CoA + AMP + diphosphate in the endoplasmic reticulum membrane. fatty-acid--CoA ligase (cerotic acid), ER membrane, encoded by FAT1. PMID 22345606.
- CoA + ATP + behenate ⇌ diphosphate + AMP + docosanoyl-CoA in the lipid particle. fatty-acid--CoA ligase (behenate), lipid particle, encoded by FAT1. PMID 22345606.
- CoA + ATP + lignoceric acid ⇌ diphosphate + AMP + tetracosanoyl-CoA in the lipid particle. fatty-acid--CoA ligase (lignoceric acid), lipid particle, encoded by FAT1. PMID 22345606.
- CoA + ATP + cerotic acid ⇌ diphosphate + AMP + hexacosanoyl-CoA in the lipid particle. fatty-acid--CoA ligase (cerotic acid), lipid particle, encoded by FAT1. PMID 22345606.
- ATP + CoA + (9Z,12Z)-octadecadienoate → AMP + diphosphate + trans-2,cis-9-octadecadienoyl-CoA in the cytoplasm. long-chain-fatty-acid---CoA ligase (EC 6.2.1.3), encoded by FAA1 or FAA2 or FAA4 or FAA3. metabolites observed in metabolomics data (PR #156)